Vitamin B2 metabolism in Salmonella enterica subsp enterica serovar Agona str 41 E 09
Subsystem of AGORA2 Salmonella enterica subsp enterica serovar Agona str 41 E 09, a genome-scale metabolic model of Salmonella enterica subsp enterica serovar Agona str 41 E 09, version 2.01. It holds 15 reactions and 18 genes.

reaction | equation | compartment | EC | gene rule | PMID
DB4PS: 3,4-Dihydroxy-2-butanone-4-phosphate synthase | D-ribulose 5-phosphate(2-) -> 3,4-dihydroxy-2-butanone 4-phosphate + Formate + proton | cytosol | 4.1.99.12 | 1265652.3.3187_6.peg | -
RBFSa: riboflavin synthase | 4-(1-D-Ribitylamino)-5-aminouracil + 3,4-dihydroxy-2-butanone 4-phosphate -> 6,7-Dimethyl-8-(1-D-ribityl)lumazine + 2 Water + hydrogenphosphate | cytosol | 2.5.1.9 | 1265652.3.2615_8.peg | -
RBFSb: riboflavin synthase | 2 6,7-Dimethyl-8-(1-D-ribityl)lumazine -> 4-(1-D-Ribitylamino)-5-aminouracil + Riboflavin | cytosol | 2.5.1.9 | 1265652.3.256_10.peg | -
RBF5PT: CTP:riboflavin 5-phosphotransferase | CTP + Riboflavin <-> CDP + FMN + proton | cytosol | - | WP_000706466.1 | -
ACP1_FMN_: Acid Phosphatase (FMN) | FMN + Water -> hydrogenphosphate + Riboflavin | cytosol | 3.1.3.2 | WP_000217910.1 or WP_000985574.1 | -
RBFK: Riboflavin Kinase | ATP + Riboflavin -> ADP + FMN + proton | cytosol | 2.7.1.26 | 1265652.3.2093_19_17.peg | -
FMNAT: FMN Adenylyltransferase | ATP + FMN + proton -> Flavin adenine dinucleotide oxidized + Diphosphate | cytosol | 2.7.7.2 | 1265652.3.2093_19_17.peg | -
DHPPDA2: diaminohydroxyphosphoribosylaminopryrimidine deaminase (25drapp) | 2,5-Diamino-6-(ribosylamino)-4-(3H)-pyrimidinone 5-phosphate + Water + proton -> 5-Amino-6-(5-phosphoribosylamino)uracil + Ammonium | cytosol | 3.5.4.26 | 1265652.3.2616_2_5.peg | -
APRAUR: 5-amino-6-(5-phosphoribosylamino)uracil reductase | 5-Amino-6-(5-phosphoribosylamino)uracil + proton + Nicotinamide adenine dinucleotide phosphate - reduced -> 5-Amino-6-(5-phosphoribitylamino)uracil + Nicotinamide adenine dinucleotide phosphate | cytosol | 1.1.1.193 | 1265652.3.2616_2_5.peg | -
PMDPHT: pyrimidine phosphatase | 5-Amino-6-(5-phosphoribitylamino)uracil + Water -> 4-(1-D-Ribitylamino)-5-aminouracil + hydrogenphosphate | cytosol | 3.1.3.- | WP_000830109.1 | -
FERO: Ferroxidase | 4 Fe2+ + 4 proton + O2 -> 4 Fe3+ + 2 Water | cytosol | 1.16.3.1 | SA41_RS11800 | -
GTPCII: GTP cyclohydrolase II | GTP + 3 Water -> 2,5-Diamino-6-hydroxy-4-(5-phosphoribosylamino)-pyrimidine + Formate + 2 proton + Diphosphate | cytosol | 3.5.4.25 | 1265652.3.1618.peg | -
DHPPDA: diaminohydroxyphosphoribosylaminopyrimidine deaminase | 2,5-Diamino-6-hydroxy-4-(5-phosphoribosylamino)-pyrimidine + Water + proton -> 5-Amino-6-(5-phosphoribosylamino)uracil + Ammonium | cytosol | 3.5.4.26 | SA41_RS19170 and SA41_RS19170 | -
GTPDPK: GTP diphosphokinase | ATP + GTP -> AMP + Guanosine 3-diphosphate 5-triphosphate + proton | cytosol | 2.7.6.5 | SA41_RS18545 or SA41_RS24400 | -
NTD5_a: 5-Nucleotidase (dTMP) | Water + NMN -> hydrogenphosphate + N-Ribosylnicotinamide | cytosol | 3.1.3.35, 3.1.3.5, 3.1.3.89 | (SA41_RS12275 or SA41_RS16790 or SA41_RS24890) or SA41_RS23655 | -